# Biotin metabolism - Microbacterium sp. 1.5R
KEGG pathway micr00780
Organism: Microbacterium sp. 1.5R (Prokaryotes > Bacteria > Actinomycetota > Microbacterium)
Derived from the reference map by orthology, which does not show that the pathway is active here.
Class: Metabolism > Metabolism of cofactors and vitamins

Biotin (vitamin H or vitamin B7) is the essential cofactor of biotin-dependent carboxylases, such as pyruvate carboxylase and acetyl-CoA carboxylase. Mammals cannot synthesize biotin, while in bacteria, fungi, and plants it is synthesized from pimelate thioester through different pathways. In E. coli and many organisms, pimelate thioester is derived from malonyl-ACP. The pathway starts with the methylation to malonyl-ACP methyl ester, followed by the fatty acid chain elongation cycle to form pimeloyl-ACP methyl ester, which is then demethylated to form pimeloyl-ACP. Pimeloyl-ACP is converted to biotin through the final four steps in the biotin bicyclic ring assembly, which are conserved among biotin-producing organisms. In B. subtilis, biotin is derived from pimeloyl-ACP formed by oxidative cleavage of long-chain acyl-ACPs. Some bacteria synthesize biotin from pimeloyl-CoA derived from pimelate. Biotin is covalently attached to biotin-dependent carboxylase by biotin protein ligase, also known as holocarboxylase synthase in mammals, to form an active holocarboxylase. After degradation of the biotinylated carboxylase into biocytin, it is further degraded by biotinidase to release free biotin, which is recycled in holocarboxylase synthesis. Biotin is catabolized by beta-oxidation of the valeric acid side chain or oxidation of sulfur in the heterocyclic ring.

Reactions
  Malonyl-[acp] methyl ester => 3-Ketoglutaryl-[acp] methyl ester. Malonyl-[acp] methyl ester + Malonyl-[acyl-carrier protein] <=> 3-Ketoglutaryl-[acp] methyl ester + CO2 + Acyl-carrier protein (R10115, EC 2.3.1.179). Catalysed by 3-oxoacyl-[acyl-carrier-protein] synthase II: BMW26_09595.
  3-Ketoglutaryl-[acp] methyl ester => 3-Hydroxyglutaryl-[acp] methyl ester. 3-Ketoglutaryl-[acp] methyl ester + NADPH + H+ <=> 3-Hydroxyglutaryl-[acp] methyl ester + NADP+ (R10116, EC 1.1.1.100). Catalysed by 3-oxoacyl-[acyl-carrier protein] reductase: BMW26_01180, BMW26_05140, BMW26_09665.
  Glutaryl-[acp] methyl ester => 3-Ketopimeloyl-[acp] methyl ester. Glutaryl-[acp] methyl ester + Malonyl-[acyl-carrier protein] <=> 3-Ketopimeloyl-[acp] methyl ester + CO2 + Acyl-carrier protein (R10119, EC 2.3.1.179). Catalysed by 3-oxoacyl-[acyl-carrier-protein] synthase II: BMW26_09595.
  3-Ketopimeloyl-[acp] methyl ester => 3-Hydroxypimeloyl-[acp] methyl ester. 3-Ketopimeloyl-[acp] methyl ester + NADPH + H+ <=> 3-Hydroxypimeloyl-[acp] methyl ester + NADP+ (R10120, EC 1.1.1.100). Catalysed by 3-oxoacyl-[acyl-carrier protein] reductase: BMW26_01180, BMW26_05140, BMW26_09665.
  Biotin => Biotinyl-5'-AMP. ATP + Biotin <=> Diphosphate + Biotinyl-5'-AMP (R01074, EC 6.3.4.15). Catalysed by BirA family transcriptional regulator, biotin operon repressor / biotin---[acetyl-CoA-carboxylase] ligase: BMW26_05890.
  Biotinyl-5'-AMP => Holo-[carboxylase]. Biotinyl-5'-AMP + Apo-[carboxylase] <=> AMP + Holo-[carboxylase] (R05145, EC 6.3.4.15). Catalysed by BirA family transcriptional regulator, biotin operon repressor / biotin---[acetyl-CoA-carboxylase] ligase: BMW26_05890.
